(S)-reticuline biosynthesis I in an organism or community that the file does not name
Subsystem of Leptolyngbya_sp.O-77 (paromita98/RECONSTRUCTION-OF-GENOME-SCALE-METABOLIC-MODEL), a genome-scale metabolic model of an organism or community that the file does not name. It holds 4 reactions and 1 gene.

reaction | equation | compartment | EC | gene rule | PMID
rxn00483_c0: L-Tryptophan:2-oxoglutarate aminotransferase | 2-Oxoglutarate + L-Tryptophan <-> L-Glutamate + Indolepyruvate | cytosol | 2.6.1.1, 2.6.1.57, 2.6.1.27 | NZ_AP017367_1_1030362_1029211 | -
rxn01947_c0: 5-Hydroxy-L-tryptophan:2-oxoglutarate aminotransferase | 2-Oxoglutarate + 5-Hydroxy-L-tryptophan <-> L-Glutamate + 5-Hydroxyindolepyruvate | cytosol | 2.6.1.1, 2.6.1.57, 2.6.1.27 | NZ_AP017367_1_1030362_1029211 | -
rxn00529_c0: L-tyrosine carboxy-lyase (tyramine-forming) | H+ + L-Tyrosine -> CO2 + Tyramine | cytosol | 4.1.1.28, 4.1.1.25 | - | -
rxn01499_c0: 3,4-Dihydroxy-L-phenylalanine carboxy-lyase | H+ + L-Dopa -> CO2 + Dopamine | cytosol | 4.1.1.28, 4.1.1.25 | - | -